One subsystem of 1897028.0 (lanl/friendlyNets), a genome-scale metabolic model of Firmicutes bacterium CAG:129_59_24: 3 reactions.
The model file names no subsystems; reactions are grouped by the subsystem or pathway that their identifiers have in BiGG, VMH, KEGG or MetaCyc, so a group may be only a fragment of its pathway.

1. rxn43975_c0, EC 2.7.1.185
   ATP + Mevalonic acid → (3R)-5-hydroxy-3-methyl-3-(phosphonatooxy)pentanoate + ADP + H+  (cytosol)

2. (R)-mevalonate 3-phosphate 5-hosphotransferase, EC 2.7.1.186
   ATP + (3R)-5-hydroxy-3-methyl-3-(phosphonatooxy)pentanoate → (3R)-3-methyl-3,5-bis(phosphonatooxy)pentanoate + ADP + H+  (cytosol)

3. rxn41263_c0, EC 4.1.1.110
   H+ + (3R)-3-methyl-3,5-bis(phosphonatooxy)pentanoate → Isopentenyl phosphate + Phosphate + CO2  (cytosol)

Subsystem: mevalonate pathway III (archaea)